One subsystem of Alcanivorax-pacificus (paromita98/RECONSTRUCTION-OF-GENOME-SCALE-METABOLIC-MODEL), a genome-scale metabolic model of Isoalcanivorax pacificus: 4 reactions and 8 genes.

reaction | equation | compartment | EC | gene rule | PMID
Choline:(PQQ) 1-oxidoreductase | Choline + Pyrroloquinoline-quinone → Betaine aldehyde + PQQH2 | cytosol | 1.1.99.1 | NZ_CP004387_1_2574997_2573390 or NZ_CP004387_1_913642_912062 | -
p-cumic alcohol:NAD+ oxidoreductase | H2O + Betaine aldehyde + NAD → 2 H+ + NADH + BET | cytosol | 1.2.1.8 | NZ_CP004387_1_1313407_1312079 or NZ_CP004387_1_1556280_1557737 or NZ_CP004387_1_1605592_1607118 or NZ_CP004387_1_2574997_2573390 or NZ_CP004387_1_2756643_2758037 or NZ_CP004387_1_2840648_2839215 or NZ_CP004387_1_773321_771885 or NZ_CP004387_1_913642_912062 | -
p-Cumic alcohol:NADP+ oxidoreductase | H2O + Betaine aldehyde + NADP ⇌ 2 H+ + NADPH + BET | cytosol | 1.2.1.8 | NZ_CP004387_1_1313407_1312079 or NZ_CP004387_1_1556280_1557737 or NZ_CP004387_1_1605592_1607118 or NZ_CP004387_1_2574997_2573390 or NZ_CP004387_1_2756643_2758037 or NZ_CP004387_1_2840648_2839215 or NZ_CP004387_1_773321_771885 or NZ_CP004387_1_913642_912062 | -
Choline 1-oxidoreductase | H2O + Betaine aldehyde + Pyrroloquinoline-quinone → H+ + PQQH2 + BET | cytosol | 1.1.99.1 | NZ_CP004387_1_2574997_2573390 or NZ_CP004387_1_913642_912062 | -

Subsystem: choline degradation I